One subsystem of AGORA 1.03 Bacillus halodurans C-125, a genome-scale metabolic model of Bacillus halodurans C-125: 5 reactions and 7 genes.

1. Alanyl Aminopeptidase (Cys-Gly), EC 3.4.11.1, 3.4.11.2, 3.4.11.23
   L-cysteinylglycine + Water -> L-cysteine + Glycine  (cytosol)
   Genes: g.598.peg.248 or g.598.peg.2237 or g.598.peg.2217 or g.598.peg.252

2. 5-Oxoproline Amidohydrolase (ATP-Hydrolysing) (Ir)
   5-oxoprolinate + ATP + 2 Water -> ADP + L-glutamate(1-) + proton + hydrogenphosphate  (cytosol)
   Genes: g.598.peg.3192 or g.598.peg.3460

3. (5-Glutamyl)-peptide:amino-acid 5-glutamyltransferase
   L-3-Cyanoalanine + L-glutamate(1-) + proton <-> gamma-Glutamyl-beta-cyanoalanine + Water  (cytosol)
   Genes: g.598.peg.4032

4. (5-Glutamyl)-peptide:amino-acid 5-glutamyltransferase
   L-3-Cyanoalanine + L-glutamate(1-) + 2 proton -> gamma-Glutamyl-3-aminopropiononitrile + carbon dioxide + Water  (cytosol)
   Genes: g.598.peg.4032

5. Gamma-glutamyltransferase
   L-cysteinylglycine + L-glutamate(1-) -> Reduced glutathione + Water  (cytosol)
   Genes: g.598.peg.4032

Genes: g.598.peg.4032, g.598.peg.248, g.598.peg.2237, g.598.peg.2217, g.598.peg.252, g.598.peg.3192, g.598.peg.3460

Subsystem: Glutathione metabolism